agita_genomic (mishakula-group/Dechloromonas_agitata_GSM): (-)-dehydrodiconiferyl alcohol degradation
Organism: an organism or community that the file does not name
5 reactions and 3 genes.

1. Benzaldehyde:NAD+ oxidoreductase (BZDH), EC 1.2.1.29
   H2O-c0 + NAD-c0 + Benzaldehyde-c0 <-> 2 H+-c0 + NADH-c0 + Benzoate-c0  (cytosol)
   Genes: NZ_KI912532_1_1338042_1336603 or NZ_KI912532_1_1972421_1970919
   KEGG R01419, R01486; MetaNetX MNXR96365

2. Gentisate aldehyde:NAD+ oxidoreductase (r0558), EC 1.2.1.29
   H2O-c0 + NAD-c0 + Gentisate aldehyde-c0 <-> 2 H+-c0 + NADH-c0 + Gentisate-c0  (cytosol)
   Genes: NZ_KI912532_1_1338042_1336603 or NZ_KI912532_1_1972421_1970919
   KEGG R02655; MetaNetX MNXR105348

3. 4-Hydroxyphenylacetaldehyde:NAD+ oxidoreductase (4HALDD), EC 1.2.1.29
   H2O-c0 + NAD-c0 + 4-Hydroxyphenylacetaldehyde-c0 <-> 2 H+-c0 + NADH-c0 + 4-Hydroxyphenylacetate-c0  (cytosol)
   Genes: NZ_KI912532_1_1338042_1336594 or NZ_KI912532_1_1972421_1970919
   MetaNetX MNXR95004

4. 3,4-Dihydroxyphenylacetaldehyde:NAD+ oxidoreductase (34DHALDD), EC 1.2.1.29
   H2O-c0 + NAD-c0 + Protocatechuatealdehyde-c0 <-> 2 H+-c0 + NADH-c0 + Homoprotocatechuate-c0  (cytosol)
   Genes: NZ_KI912532_1_1338042_1336603 or NZ_KI912532_1_1972421_1970919
   KEGG R03300; MetaNetX MNXR94831

5. p-cumic aldehyde:NAD+ oxidoreductase (rxn03550_c0), EC 1.2.1.29
   H2O-c0 + NAD-c0 + Cuminaldehyde <-> 2 H+-c0 + NADH-c0 + p-Cumate  (cytosol)
   Genes: NZ_KI912532_1_1338042_1336603 or NZ_KI912532_1_1972421_1970919
   KEGG R05235; MetaNetX MNXR109411

Genes: NZ_KI912532_1_1338042_1336603, NZ_KI912532_1_1972421_1970919, NZ_KI912532_1_1338042_1336594